One subsystem of SRR9220004.asm1 (Gibbons-Lab/2021_microbiome_course_data), a genome-scale metabolic model of an organism or community that the file does not name: 12 reactions and 16 genes.
The model file names no subsystems; reactions are grouped by the subsystem or pathway that their identifiers have in BiGG, VMH, KEGG or MetaCyc, so a group may be only a fragment of its pathway.

reaction | equation | compartment | EC | gene rule | PMID
L-arginine transport via ABC system | L-Arginine [extracellular space] + ATP [cytosol] + H2O [cytosol] => ADP [cytosol] + L-Arginine [cytosol] + H+ [cytosol] + Phosphate [cytosol] | several | 3.6.3.21 | k141_10_6 or k141_16_181 or k141_16_61 or k141_38_52 or k141_38_53 or (k141_38_52 and k141_38_53) or (k141_16_60 and k141_38_52 and k141_38_53) | -
L-asparagine transport via ABC system | L-Asparagine [extracellular space] + ATP [cytosol] + H2O [cytosol] => ADP [cytosol] + L-Asparagine [cytosol] + H+ [cytosol] + Phosphate [cytosol] | several | - | k141_10_6 or k141_16_181 or k141_16_61 or k141_38_52 or k141_38_53 | -
Glycine transport via ABC system | ATP [cytosol] + Glycine [extracellular space] + H2O [cytosol] => ADP [cytosol] + Glycine [cytosol] + H+ [cytosol] + Phosphate [cytosol] | several | - | k141_10_6 or k141_16_181 or k141_16_61 or k141_38_52 or k141_38_53 | -
L-lysine transport via ABC system | ATP [cytosol] + H2O [cytosol] + L-Lysine [extracellular space] => ADP [cytosol] + H+ [cytosol] + L-Lysine [cytosol] + Phosphate [cytosol] | several | 3.6.3.21 | k141_10_6 or k141_16_181 or k141_16_61 or k141_38_145 or k141_38_52 or k141_38_53 | -
NAabc | ATP [cytosol] + H2O [cytosol] + Sodium [extracellular space] => ADP [cytosol] + H+ [cytosol] + Sodium [cytosol] + Phosphate [cytosol] | several | - | k141_42_106 or k141_42_113 | -
NO3abc | ATP [cytosol] + H2O [cytosol] + Nitrate [extracellular space] => ADP [cytosol] + H+ [cytosol] + Nitrate [cytosol] + Phosphate [cytosol] | several | - | k141_15_76 | -
PHEabc | ATP [cytosol] + H2O [cytosol] + L-Phenylalanine [extracellular space] => ADP [cytosol] + H+ [cytosol] + L-Phenylalanine [cytosol] + Phosphate [cytosol] | several | - | k141_10_6 or k141_16_181 or k141_16_61 or k141_38_52 or k141_38_53 | -
Raffinose transport via ABC system (import) | ATP [cytosol] + H2O [cytosol] + Raffinose [extracellular space] => ADP [cytosol] + H+ [cytosol] + Phosphate [cytosol] + Raffinose [cytosol] | several | - | k141_13_16 and k141_13_17 | -
L-serine transport via ABC system | ATP [cytosol] + H2O [cytosol] + L-Serine [extracellular space] => ADP [cytosol] + H+ [cytosol] + Phosphate [cytosol] + L-Serine [cytosol] | several | - | k141_10_6 or k141_16_181 or k141_16_61 or k141_38_52 or k141_38_53 | -
L-threonine transport via ABC system | ATP [cytosol] + H2O [cytosol] + L-Threonine [extracellular space] => ADP [cytosol] + H+ [cytosol] + Phosphate [cytosol] + L-Threonine [cytosol] | several | - | k141_10_6 or k141_16_181 or k141_16_61 or k141_38_52 or k141_38_53 or (k141_10_29 and k141_10_30 and k141_10_31 and k141_10_32) | -
TRPabc | ATP [cytosol] + H2O [cytosol] + L-Tryptophan [extracellular space] => ADP [cytosol] + H+ [cytosol] + Phosphate [cytosol] + L-Tryptophan [cytosol] | several | - | k141_10_6 or k141_16_181 or k141_16_61 or k141_38_52 or k141_38_53 | -
TYRabc | ATP [cytosol] + H2O [cytosol] + L-Tyrosine [extracellular space] => ADP [cytosol] + H+ [cytosol] + Phosphate [cytosol] + L-Tyrosine [cytosol] | several | - | k141_10_6 or k141_16_181 or k141_16_61 or k141_38_52 or k141_38_53 | -

Subsystem: ATP-driven transport